b3708_del (aarthi31/MetQuest-OLD): Arginine and proline metabolism
Organism: Escherichia coli str. K-12 substr. MG1655
44 reactions and 39 genes.
The model file names no subsystems; reactions are grouped by the subsystem or pathway that their identifiers have in BiGG, VMH, KEGG or MetaCyc, so a group may be only a fragment of its pathway.

- N2 Acetyl L ornithine + H2O → Acetate + Ornithine in the cytosol. acetylornithine deacetylase (EC 3.5.1.14, 3.5.1.16), encoded by argE.
- Carbamoyl phosphate + Ornithine ⇌ L Citrulline + H + Phosphate in the cytosol. ornithine carbamoyltransferase (EC 2.1.3.3), encoded by argI or argF.
- L Aspartate + ATP + L Citrulline → AMP + N omega L Arginino succinate + H + Diphosphate in the cytosol. argininosuccinate synthase (EC 6.3.4.5), encoded by argG.
- N omega L Arginino succinate ⇌ L Arginine + Fumarate in the cytosol. argininosuccinate lyase (EC 4.3.2.1), encoded by argH.
- L Arginine + H → Agmatine + CO2 in the cytosol. arginine decarboxylase (EC 4.1.1.19), encoded by adiA.
- Agmatine + H2O → Putrescine + Urea in the cytosol. agmatinase (EC 3.5.3.11), encoded by speB.
- 2 Oxoglutarate + Putrescine → 4 Aminobutanal + L Glutamate in the cytosol. Putrescine Transaminase (EC 2.6.1.29, 2.6.1.82), encoded by patA.
- 4 Aminobutanal + H2O + NAD+ → 4 Aminobutanoate + 2 H + Nicotinamide adenine dinucleotide reduced in the cytosol. Aminobutyraldehyde dehydrogenase (EC 1.2.1.-, 1.2.1.19, 1.2.1.3), encoded by patD.
- 4 Aminobutanoate + 2 Oxoglutarate → L Glutamate + Succinic semialdehyde in the cytosol. 4 aminobutyrate transaminase (EC 2.6.1.19), encoded by gabT or puuE.
- Acetyl CoA + L Glutamate → N Acetyl L glutamate + CoA + H in the cytosol. N acetylglutamate synthase (EC 2.3.1.1), encoded by argA.
- N Acetyl L glutamate + ATP → N Acetyl L glutamyl 5 phosphate + ADP in the cytosol. acetylglutamate kinase (EC 2.7.2.8), encoded by argB.
- N Acetyl L glutamate 5 semialdehyde + NADP+ + Phosphate ⇌ N Acetyl L glutamyl 5 phosphate + H + Nicotinamide adenine dinucleotide phosphate reduced in the cytosol. N acetyl g glutamyl phosphate reductase (EC 1.2.1.38), encoded by argC.
- N2 Acetyl L ornithine + 2 Oxoglutarate ⇌ N Acetyl L glutamate 5 semialdehyde + L Glutamate in the cytosol. acetylornithine transaminase (EC 2.6.1.11), encoded by argD or astC.
- N Acetyl L glutamate 5 semialdehyde + H2O → Acetate + L Glutamate 5 semialdehyde in the cytosol. N acetylornithine deacetylase, encoded by argE.
- L Glutamate 5 semialdehyde → 1 Pyrroline 5 carboxylate + H2O + H in the cytosol. L glutamate 5 semialdehyde dehydratase spontaneous, spontaneous (no gene).
- 1 Pyrroline 5 carboxylate + 2 H2O + NAD+ → L Glutamate + H + Nicotinamide adenine dinucleotide reduced in the cytosol. 1 pyrroline 5 carboxylate dehydrogenase (EC 1.2.1.88, 1.5.1.12), encoded by putA.
- ATP + L Glutamate → ADP + L Glutamate 5 phosphate in the cytosol. glutamate 5 kinase (EC 2.7.2.11), encoded by proB.
- L Glutamate 5 phosphate + H + Nicotinamide adenine dinucleotide phosphate reduced → L Glutamate 5 semialdehyde + NADP+ + Phosphate in the cytosol. glutamate 5 semialdehyde dehydrogenase (EC 1.2.1.41), encoded by proA.
- 2 keto 4 methylthiobutyrate + L Glutamate → 2 Oxoglutarate + L Methionine in the cytosol. 2 keto 4 methylthiobutyrate transamination (EC 2.6.1.5, 2.6.1.57), no gene assigned.
- 2 Oxoglutarate + N2 Succinyl L ornithine → L Glutamate + N2 Succinyl L glutamate 5 semialdehyde in the cytosol. Succinylornithine transaminase (EC 2.6.1.81), encoded by astC.
- H2O + NAD+ + N2 Succinyl L glutamate 5 semialdehyde → 2 H + Nicotinamide adenine dinucleotide reduced + N2 Succinyl L glutamate in the cytosol. Succinylglutamic semialdehyde dehydrogenase (EC 1.2.1.71), encoded by astD.
- H2O + N2 Succinyl L glutamate → L Glutamate + Succinate in the cytosol. Succinylglutamate desuccinylase (EC 3.5.1.96), encoded by astE.
- 1 Pyrroline 5 carboxylate + 2 H + Nicotinamide adenine dinucleotide phosphate reduced → NADP+ + L Proline in the cytosol. pyrroline 5 carboxylate reductase (EC 1.5.1.2), encoded by proC.
- FAD + L Proline → 1 Pyrroline 5 carboxylate + FADH2 + H in the cytosol. Proline dehydrogenase (EC 1.5.-.-, 1.5.99.8), encoded by putA.
- H2O + NAD+ + Succinic semialdehyde → 2 H + Nicotinamide adenine dinucleotide reduced + Succinate in the cytosol. succinate semialdehyde dehydrogenase NAD (EC 1.2.1.16, 1.2.1.24), no gene assigned.
- H2O + NADP+ + Succinic semialdehyde → 2 H + Nicotinamide adenine dinucleotide phosphate reduced + Succinate in the cytosol. succinate semialdehyde dehydrogenase NADP (EC 1.2.1.16, 1.2.1.79), encoded by gabD.
- S Adenosylmethioninamine + Putrescine → 5 Methylthioadenosine + H + Spermidine in the cytosol. spermidine synthase (EC 2.5.1.16), encoded by speE.
- 5 Methylthioadenosine + H2O → 5 Methylthio D ribose + Adenine in the cytosol. methylthioadenosine nucleosidase (EC 3.2.2.16, 3.2.2.9), encoded by mtn.
- 5 Methylthio D ribose + ATP → 5 Methylthio 5 deoxy D ribose 1 phosphate + ADP + H in the cytosol. 5 methylthioribose kinase (EC 2.7.1.100), no gene assigned.
- 5 Methylthio 5 deoxy D ribose 1 phosphate ⇌ 5 Methylthio 5 deoxy D ribulose 1 phosphate in the cytosol. 5 methylthioribose 1 phosphate isomerase (EC 5.3.1.23), no gene assigned.
- 5 Methylthio 5 deoxy D ribulose 1 phosphate → 2 3 diketo 5 methylthio 1 phosphopentane + H2O in the cytosol. 5 Methylthio 5 deoxy D ribulose 1 phosphate dehydratase (EC 4.2.1.109), no gene assigned.
- 2 3 diketo 5 methylthio 1 phosphopentane + H2O + O2 → 2 keto 4 methylthiobutyrate + Formate + 2 H + Phosphate in the cytosol. 2 3 diketo 5 methylthio 1 phosphopentane degradation reaction, no gene assigned.
- 2 3 diketo 5 methylthio 1 phosphopentane + 3 H2O + 2 NAD+ → 2 keto 4 methylthiobutyrate + Formate + 4 H + 2 Nicotinamide adenine dinucleotide reduced + Phosphate in the cytosol. 2 3 diketo 5 methylthio 1 phosphopentane degradation reaction, no gene assigned.
- ATP + Reduced glutathione + Spermidine → ADP + Glutathionylspermidine + H + Phosphate in the cytosol. Glutathionylspermidine synthetase (EC 6.3.1.8, 6.3.1.9), encoded by gss.
- Glutathionylspermidine + H2O → Reduced glutathione + Spermidine in the cytosol. Glutathionylspermidine amidase (EC 3.5.1.-, 3.5.1.78), encoded by gss.
- Acetyl CoA + Spermidine → N1 Acetylspermidine + CoA + H in the cytosol. Spermidine acetyltransferase (EC 2.3.1.57), encoded by speG.
- Acetyl CoA + Spermidine → CoA + H + N8 Acetylspermidine in the cytosol. Spermidine acetyltransferase N8 (EC 2.3.1.57, 2.6.1.29), encoded by speG.
- L Arginine + Succinyl CoA → CoA + H + N2 Succinyl L arginine in the cytosol. Arginine succinyltransferase (EC 2.3.1.109), encoded by astA.
- 2 H2O + 2 H + N2 Succinyl L arginine → CO2 + 2 Ammonium + N2 Succinyl L ornithine in the cytosol. Succinylarginine dihydrolase (EC 3.5.3.23), encoded by astB.
- H + Ornithine → CO2 + Putrescine in the cytosol. Ornithine Decarboxylase (EC 4.1.1.17), encoded by speC or speF.
- S Adenosyl L methionine + H → S Adenosylmethioninamine + CO2 in the cytosol. adenosylmethionine decarboxylase (EC 4.1.1.50), encoded by speD.
- H2O + L Prolinylglycine → Glycine + L Proline in the cytosol. aminopeptidase pro gly, encoded by pepB or pepA or pepD or pepN.
- L Arginine + H → Agmatine + CO2 in the periplasm. arginine decarboxylase (EC 4.1.1.19), encoded by speA.
- 2 ATP + L Glutamine + H2O + Bicarbonate → 2 ADP + Carbamoyl phosphate + L Glutamate + 2 H + Phosphate in the cytosol. carbamoyl phosphate synthase glutamine hydrolysing (EC 6.3.5.5), encoded by carA and carB.

Genes: gabT, puuE, patD, argB, argA, argE, argD, astC, speD, speB, argC, pepB, pepA, pepD, pepN, adiA, speA, argH, argG, astA, carA, carB, proA, proB, gss, mtn, argI, argF, speC, speF, putA, proC, patA, astB, astE, astD, speG, speE, gabD